2702.445 (emmamglass/bacterialvaginosis_interactions): Pentose phosphate pathway
Organism: Gardnerella vaginalis
11 reactions and 18 genes.
The model file names no subsystems; reactions are grouped by the subsystem or pathway that their identifiers have in BiGG, VMH, KEGG or MetaCyc, so a group may be only a fragment of its pathway.
Identifiers like gvg:HMPREF0421_21326 are KEGG genes, often of other species, which seem to stand in for this genome's matching genes.

reaction | equation | compartment | EC | gene rule | PMID
6-phosphoglucose dehydrogenase | beta-D-Glucose 6-phosphate + NADP <-> NADPH + H+ + 6-phospho-D-glucono-1-5-lactone | cytosol | 1.1.1.49 | gvg:HMPREF0421_21326 or gva:HMPREF0424_0185 | -
6-Phosphogluconolactonase | 6-phospho-D-glucono-1-5-lactone + H2O <-> 6-Phospho-D-gluconate + H+ | cytosol | 3.1.1.31 | gvg:HMPREF0421_21328 or gva:HMPREF0424_0183 | -
Phosphogluconate Dehydrogenase (Decarboxylating) | NADP + 6-Phospho-D-gluconate <-> NADPH + CO2 + D-Ribulose5-phosphate | cytosol | 1.1.1.351, 1.1.1.44 | gvh:HMPREF9231_0192 or gva:HMPREF0424_0180 or snu:SPNA45_01674 | -
Erythrose-4-Phosphate Epimerase | D-Ribulose5-phosphate <-> D-Xylulose5-phosphate | cytosol | 5.1.3.1 | gvh:HMPREF9231_0758 | -
Transketolase | D-Xylulose5-phosphate + alpha-D-Ribose 5-phosphate <-> Glyceraldehyde3-phosphate + Sedoheptulose7-phosphate | cytosol | 2.2.1.1 | gvg:HMPREF0421_20791 or apv:Apar_0129 | -
D-Fructose 6-phosphate:D-glyceraldehyde-3-phosphate glycolaldehyde transferase | D-Xylulose5-phosphate + D-Erythrose4-phosphate <-> Glyceraldehyde3-phosphate + 6-O-phosphonato-beta-D-fructofuranose | cytosol | 2.2.1.1 | gvg:HMPREF0421_20791 or apv:Apar_0129 | -
5-phosphoribose isomerase | ribose-5-phosphate <-> D-Ribulose5-phosphate | cytosol | 5.3.1.6 | gvh:HMPREF9231_1170 | -
Phosphoglucomutase | Ribose 1-phosphate <-> alpha-D-Ribose 5-phosphate | cytosol | 5.4.2.2, 5.4.2.7 | stur:STURON_00823 or gvg:HMPREF0421_20388 | -
Ribokinase | ATP + D-Ribose <-> ADP + H+ + ribose-5-phosphate | cytosol | 2.7.1.15 | acac:EYQ97_09265 or hbo:Hbor_09670 or gvh:HMPREF9231_0377 | -
5-phosphoribose pyrophosphorylase | ATP + ribose-5-phosphate <-> AMP + H+ + PRPP | cytosol | 2.7.6.1 | gvh:HMPREF9231_0378 or gvh:HMPREF9231_0708 | -
Deoxyribokinase | deoxyribose-5-phosphate + ADP + H+ <-> Thyminose + ATP | cytosol | 2.7.1.15 | acac:EYQ97_09265 or hbo:Hbor_09670 or gvh:HMPREF9231_0377 | -

Genes: gvg:HMPREF0421_21328, gva:HMPREF0424_0183, gvg:HMPREF0421_20791, apv:Apar_0129, gvg:HMPREF0421_21326, gva:HMPREF0424_0185, gvh:HMPREF9231_0758, stur:STURON_00823, gvg:HMPREF0421_20388, acac:EYQ97_09265, hbo:Hbor_09670, gvh:HMPREF9231_0377, gvh:HMPREF9231_0192, gva:HMPREF0424_0180, snu:SPNA45_01674, gvh:HMPREF9231_1170, gvh:HMPREF9231_0378, gvh:HMPREF9231_0708